Lipoic acid metabolism in Enterococcus faecalis D32
Subsystem of Path2Models BMID000000142199, a genome-scale metabolic model of Enterococcus faecalis D32. It holds 2 reactions and 2 genes.
The model assigns no subsystems; reactions are grouped by the KEGG pathway of their KEGG reaction, so a group may be only a fragment of its pathway. Arrows are two-way because the pipeline did not curate directions.

1. R07771, EC 2.7.7.63
   AMP + a [lipoyl-carrier protein] N6-lipoyl-L-lysine <-> lipoyl-AMP(1-) + apoprotein  (intracellular)
   Genes: EFD32_0463 or EFD32_2358

2. ATP:lipoate adenylyltransferase, EC 2.7.7.63
   H(+) + lipoate + ATP <-> diphosphate(3-) + lipoyl-AMP(1-)  (intracellular)
   Genes: EFD32_0463 or EFD32_2358